One subsystem of m9-EX_glyc_e:5.0-deletion_Ar1_Ar2Context_Model (extrevaro/e-merlin), a genome-scale metabolic model of Escherichia coli str. K-12 substr. MG1655: 43 reactions and 56 genes.
The model file names no subsystems; reactions are grouped by the subsystem or pathway that their identifiers have in BiGG, VMH, KEGG or MetaCyc, so a group may be only a fragment of its pathway.

- Silver [cytosol] + H+ [extracellular space] => H+ [cytosol] + Silver [extracellular space]. Silver transport out via proton antiport, encoded by cusC and cusF and cusB and cusA.
- Calcium [cytosol] + Sodium [periplasm] <=> Sodium [cytosol] + Calcium [periplasm]. Calcium / sodium antiporter (1:1), encoded by yrbG.
- Arsenate + 2 Reduced glutathione => Arsenite + Oxidized glutathione + H2O in the cytosol. Arsenate reductase (EC 1.20.4.1), encoded by grxB and arsC.
- H+ [cytosol] + 2 Chloride [periplasm] => 2 Chloride [cytosol] + H+ [periplasm]. Chloride transport out via proton antiport (2:1) (periplasm), encoded by clcA or clcB.
- Cu+ [cytosol] + ATP C10H12N5O13P3 [cytosol] + H2O [cytosol] => ADP C10H12N5O10P2 [cytosol] + H+ [cytosol] + Phosphate [cytosol] + Cu+ [periplasm]. Copper (Cu +1) ABC transporter (periplasm) (EC 3.6.3.54), encoded by copA.
- Copper [periplasm] => Copper [cytosol]. Copper transport in via permease (no H+), encoded by zupT.
- Reduced FMN + O2 + Isethionic acid => FMN C17H19N4O9P + Glycolaldehyde + H+ + H2O + Sulfite in the cytosol. FMNH2-dependent monooxygenase (EC 1.14.14.5), encoded by ssuD.
- Reduced FMN + Methanesulfonate + O2 => Formaldehyde + FMN C17H19N4O9P + H+ + H2O + Sulfite in the cytosol. FMNH2-dependent monooxygenase (methanesulfonate) (EC 1.14.14.34, 1.14.14.5, 1.14.14.), encoded by ssuD.
- Ethanesulfonate + Reduced FMN + O2 => Acetaldehyde + FMN C17H19N4O9P + H+ + H2O + Sulfite in the cytosol. FMNH2-dependent monooxygenase (ethanesulfonate), encoded by ssuD.
- Reduced FMN + Butanesulfonate + O2 => FMN C17H19N4O9P + Butanal C4H8O + H+ + H2O + Sulfite in the cytosol. FMNH2-dependent monooxygenase (butanesulfonate) (EC 1.14.14.5), encoded by ssuD.
- Reduced FMN + O2 + Sulfoacetate => FMN C17H19N4O9P + Glyoxylate + H+ + H2O + Sulfite in the cytosol. FMNH2-dependent monooxygenase (sulfoacetate), encoded by ssuD.
- ATP C10H12N5O13P3 [cytosol] + H2O [cytosol] + Fe2+ [periplasm] => ADP C10H12N5O10P2 [cytosol] + Fe2+ [cytosol] + H+ [cytosol] + Phosphate [cytosol]. Iron (II) transport via ABC system (periplasm), encoded by feoB.
- Fe2+ [periplasm] => Fe2+ [cytosol]. Iron (+2) transport in via permease (no H+), encoded by zupT.
- H+ [periplasm] + Enterochelin [periplasm] => H+ [cytosol] + Enterochelin [extracellular space]. Enterochelin transport (secretion periplasm), encoded by tolC.
- 2 H+ [cytosol] + Magnesium [periplasm] <=> Magnesium [cytosol] + 2 H+ [periplasm]. Magnesium (Mg+2) transport in/out via proton antiport (periplasm), no gene assigned.
- Magnesium [periplasm] => Magnesium [cytosol]. Magnesium (+2) transport in via diffusion, encoded by corA.
- ATP C10H12N5O13P3 [cytosol] + H2O [cytosol] + Magnesium [periplasm] => ADP C10H12N5O10P2 [cytosol] + H+ [cytosol] + Magnesium [cytosol] + Phosphate [cytosol]. Magnesium (Mg+2) ABC transporter (ubtake, periplasm) (EC 3.6.3.2), encoded by mgtA.
- ATP C10H12N5O13P3 [cytosol] + H2O [cytosol] + Molybdate [periplasm] => ADP C10H12N5O10P2 [cytosol] + H+ [cytosol] + Molybdate [cytosol] + Phosphate [cytosol]. Molybdate transport via ABC system (periplasm) (EC 3.6.3.29), encoded by (modA and modB and modC) or (cysA and cysW and cysU and cysP) or (cysA and cysW and cysU and sbp).
- Ammonium [periplasm] <=> Ammonium [cytosol]. Ammonia reversible transport (periplasm), encoded by amtB (can also be spontaneous).
- O2 [periplasm] <=> O2 [cytosol]. O2 transport via diffusion (periplasm), spontaneous (no gene).
- H+ [periplasm] + Phosphate [periplasm] <=> H+ [cytosol] + Phosphate [cytosol]. Phosphate reversible transport via symport (periplasm), encoded by pitB or pitA.
- ATP C10H12N5O13P3 [cytosol] + H2O [cytosol] + Phosphate [periplasm] => ADP C10H12N5O10P2 [cytosol] + H+ [cytosol] + 2 Phosphate [cytosol]. Phosphate transport via ABC system (uptake, periplasm) (EC 3.6.3.27), encoded by pstB and pstA and pstC and pstS.
- 2 H+ [periplasm] + Selenate [periplasm] => 2 H+ [cytosol] + Selenate [cytosol]. Selenate transport via proton symport (periplasm), encoded by cysA and cysW and cysU and cysP.
- H+ [periplasm] + Selenite [periplasm] => H+ [cytosol] + Selenite [cytosol]. Selenite transport via proton symport (periplasm), encoded by cysA and cysW and cysU and cysP.
- H+ [periplasm] + Sulfate [periplasm] => H+ [cytosol] + Sulfate [cytosol]. Sulfate transport in via proton symport (periplasm to cytoplasm), encoded by dauA.
- ATP C10H12N5O13P3 [cytosol] + H2O [cytosol] + Sulfate [periplasm] => ADP C10H12N5O10P2 [cytosol] + H+ [cytosol] + Phosphate [cytosol] + Sulfate [cytosol]. Sulfate transport via ABC system (periplasm) (EC 3.6.3.25), encoded by (modA and modB and modC) or (cysA and cysW and cysU and cysP) or (cysA and cysW and cysU and sbp).
- ATP C10H12N5O13P3 [cytosol] + H2O [cytosol] + Thiosulfate [periplasm] => ADP C10H12N5O10P2 [cytosol] + H+ [cytosol] + Phosphate [cytosol] + Thiosulfate [cytosol]. Thiosulfate transport via ABC system (periplasm) (EC 3.6.3.25), encoded by (cysA and cysW and cysU and cysP) or (cysA and cysW and cysU and sbp).
- Cadmium [cytosol] + H+ [periplasm] => H+ [cytosol] + Cadmium [periplasm]. Cadmium (Cd+2) transport out via proton antiport (periplasm), encoded by zitB or fieF.
- Cadmium [periplasm] => Cadmium [cytosol]. Cadmium (+2) transport in via permease (no H+), encoded by zupT.
- Co2+ [cytosol] + H+ [periplasm] => H+ [cytosol] + Co2+ [periplasm]. Cobalt (Co+2) transport out via proton antiport (periplasm), encoded by zitB or fieF.
- Co2+ [periplasm] => Co2+ [cytosol]. Cobalt transport in via permease (no H+), encoded by zupT or corA.
- ATP C10H12N5O13P3 [cytosol] + H2O [cytosol] + Potassium [periplasm] => ADP C10H12N5O10P2 [cytosol] + H+ [cytosol] + Phosphate [cytosol] + Potassium [cytosol]. Potassium ABC transporter (periplasm) (EC 3.6.3.10, 3.6.3.12), encoded by (kdpC and kdpB and kdpA) or (kdpC and kdpB and kdpA and kdpF).
- Potassium [cytosol] + H+ [periplasm] => H+ [cytosol] + Potassium [periplasm]. Potassium transport out via proton antiport (periplasm), encoded by kefC or mdfA or chaA or kefB.
- H+ [periplasm] + Potassium [periplasm] => H+ [cytosol] + Potassium [cytosol]. Potassium transport in via proton symport (periplasm), encoded by kch or kup or (sapD and trkG and trkA) or (sapD and trkA and trkH).
- Manganese [cytosol] + H+ [periplasm] => H+ [cytosol] + Manganese [periplasm]. Manganese (Mn+2) transport out via proton antiport (periplasm), encoded by zitB or fieF.
- Manganese [periplasm] => Manganese [cytosol]. Manganese transport in via permease (no H+), encoded by zupT.
- Nickel [cytosol] + H+ [periplasm] => H+ [cytosol] + Nickel [periplasm]. Nickle (Ni+2) transport out via proton antiport (periplasm), encoded by zitB or fieF.
- Nickel [periplasm] => Nickel [cytosol]. Nickel (+2) transport in via permease (no H+), encoded by corA.
- ATP C10H12N5O13P3 [cytosol] + H2O [cytosol] + Nickel [periplasm] => ADP C10H12N5O10P2 [cytosol] + H+ [cytosol] + Nickel [cytosol] + Phosphate [cytosol]. Nickel transport via ABC system (uptake, periplasm) (EC 3.6.3.24), encoded by mgtA or (nikA and nikB and nikC and nikD and nikE).
- H+ [periplasm] + Nitrite [periplasm] <=> H+ [cytosol] + Nitrite [cytosol]. Nitrite transport in via proton symport, reversible (periplasm), encoded by narK or nirC.
- Nitrite [cytosol] + Nitrate [periplasm] => Nitrate [cytosol] + Nitrite [periplasm]. Nitrate transport in via nitrite antiport (periplasm), encoded by narK or narU.
- Zinc [cytosol] + H+ [periplasm] => H+ [cytosol] + Zinc [periplasm]. Zinc (Zn+2) transport out via proton antiport (periplasm), encoded by zitB or fieF.
- Zinc [periplasm] => Zinc [cytosol]. Zinc transport in via permease (no H+), encoded by zupT.

Subsystem: Inorganic Ion Transport and Metabolism